Fatty Acid Metabolism in an organism or community that the file does not name
Subsystem of bin_24_unicycler (gzampieri/coco_paper), a genome-scale metabolic model of an organism or community that the file does not name. It holds 6 reactions.
The model file names no subsystems; reactions are grouped by the subsystem or pathway that their identifiers have in BiGG, VMH, KEGG or MetaCyc, so a group may be only a fragment of its pathway.

1. FAO11
   ATP + 8 CoA + 6 FAD + 7 H2O + Hexadecenoate (n-C16:1) + 7 NAD+ => 8 Acetyl-CoA + AMP + 6 FADH2 + 7 H+ + 7 NADH + Diphosphate  (cytosol)

2. Fatty acid oxidation (n-C16:0) (FAO2)
   ATP + 8 CoA + 7 FAD + 7 H2O + Hexadecanoate (n-C16:0) + 7 NAD+ => 8 Acetyl-CoA + AMP + 7 FADH2 + 7 H+ + 7 NADH + Diphosphate  (cytosol)

3. Fatty acid oxidation (octadecanoate) (FAO3)
   ATP + 9 CoA + 8 FAD + 8 H2O + 8 NAD+ + Octadecanoate (n-C18:0) => 9 Acetyl-CoA + AMP + 8 FADH2 + 8 H+ + 8 NADH + Diphosphate  (cytosol)

4. Fatty acid synthase  n C140 (FAS140), EC 2.3.1.85
   Dodecanoate (n-C12:0) + 3 H+ + Malonyl-CoA + 2 NADPH => CO2 + CoA + H2O + 2 NADP+ + Tetradecanoate (n-C14:0)  (cytosol)

5. Fatty acid synthase  n C181 (FAS181)
   4 H+ + Hexadecanoate (n-C16:0) + Malonyl-CoA + 3 NADPH + O2 => CO2 + CoA + 3 H2O + 3 NADP+ + Octadecenoate (n-C18:1)  (cytosol)

6. FAO10
   ATP + 9 CoA + 7 FAD + 8 H2O + 8 NAD+ + Octadecenoate (n-C18:1) => 9 Acetyl-CoA + AMP + 7 FADH2 + 8 H+ + 8 NADH + Diphosphate  (cytosol)